AGORA2 Bacteroides sp 1 1 30: Glycine, serine, alanine, and threonine metabolism
Organism: Bacteroides sp 1 1 30
21 reactions and 22 genes.

reaction | equation | compartment | EC | gene rule | PMID
aspartate kinase, irreversible | L-aspartate + ATP -> 4-Phospho-L-aspartate + ADP | cytosol | - | 457387.3.3059.peg or 457387.3.4434.peg or 457387.3.814.peg | -
aspartate-semialdehyde dehydrogenase | L-Aspartate 4-semialdehyde + NADP+ + phosphate <-> 4-Phospho-L-aspartate + H+ + NADPH | cytosol | 1.2.1.11 | 457387.3.2706_2.peg | -
Choline sulfate sulfohydrolase | Choline sulfate + H2O -> Choline + H+ + sulfate | cytosol | 3.1.6.6 | 457387.3.peg.1759 | -
glycerate dehydrogenase | H+ + 3-hydroxypyruvate + NADH <-> D-glycerate + NAD+ | cytosol | 1.1.1.29 | 457387.3.peg.1681 | -
Glycerate dehydrogenase (NADP) | H+ + 3-hydroxypyruvate + NADPH <-> D-glycerate + NADP+ | cytosol | 1.1.1.79, 1.1.1.81 | 457387.3.peg.1681 | -
homoserine dehydrogenase (NADH) | L-homoserine + NAD+ <-> L-Aspartate 4-semialdehyde + H+ + NADH | cytosol | 1.1.1.3 | 457387.3.814_1.peg | -
homoserine dehydrogenase (NADPH) | L-homoserine + NADP+ <-> L-Aspartate 4-semialdehyde + H+ + NADPH | cytosol | 1.1.1.3 | 457387.3.814.peg | -
homoserine kinase | ATP + L-homoserine -> ADP + H+ + O-phosphonato-L-homoserine(2-) | cytosol | 2.7.1.39 | 457387.3.815_7.peg | -
Threonine Synthase | H2O + O-phosphonato-L-homoserine(2-) -> phosphate + L-threonine | cytosol | 4.2.3.1 | 457387.3.816.peg | -
Threonine aldolase | L-threonine -> Acetaldehyde + Glycine | cytosol | - | 457387.3.4228.peg | -
glycine-cleavage complex | Glycine + H+ + Lipoylprotein -> S-Aminomethyldihydrolipoylprotein + CO2 | cytosol | 1.4.4.2 | 457387.3.peg.646 | -
glycine cleavage complex | S-Aminomethyldihydrolipoylprotein + 5,6,7,8-Tetrahydrofolate -> Dihydrolipolprotein + 5,10-Methylenetetrahydrofolate + Ammonium | cytosol | 2.1.2.10 | 457387.3.peg.3921 and 457387.3.peg.4402 | -
glycine-cleavage complex | Dihydrolipolprotein + NAD+ -> H+ + Lipoylprotein + NADH | cytosol | 1.8.1.4 | 457387.3.peg.1560 or 457387.3.peg.4402 or (457387.3.peg.4402 and 457387.3.peg.646) | -
Glycine Hydroxymethyltransferase, Reversible | L-serine + 5,6,7,8-Tetrahydrofolate <-> Glycine + H2O + 5,10-Methylenetetrahydrofolate | cytosol | 2.1.2.1 | 457387.3.57.peg | -
glycine C-acetyltransferase | Acetyl-CoA + Glycine <-> L-2-amino-3-oxobutanoic acid + CoA | cytosol | 2.3.1.29 | 457387.3.230_5.peg or 457387.3.3054_4.peg | -
L-2-amino-3-oxobutanoate decarboxylation (spontaneous) | L-2-amino-3-oxobutanoic acid + H+ -> ammonioacetone + CO2 | cytosol | 1.1.1.381 | - | -
L-threonine dehydrogenase | NAD+ + L-threonine -> L-2-amino-3-oxobutanoic acid + H+ + NADH | cytosol | 1.1.1.103 | 457387.3.3053.peg | -
L-Threonine Deaminase | L-threonine -> 2-Oxobutanoate + Ammonium | cytosol | 4.3.1.19 | - | -
3-Phospho-D-glycerateNAD+ 2-oxidoreductase | 3-Phospho-D-glycerate + NAD+ <-> 3-phosphonatooxypyruvate(3-) + H+ + NADH | cytosol | 1.1.1.95 | 457387.3.3421.peg or 457387.3.3478.peg | -
Phosphoserine Transaminase | 3-phosphonatooxypyruvate(3-) + L-glutamate -> 2-Oxoglutarate + O-Phospho-L-serine | cytosol | 2.6.1.52 | 457387.3.3422_2.peg | -
Phosphoserine Phosphatase (L-Serine) | H2O + O-Phospho-L-serine -> phosphate + L-serine | cytosol | 3.1.3.3 | 457387.3.207_4.peg | -

Genes: 457387.3.2706_2.peg, 457387.3.3059.peg, 457387.3.4434.peg, 457387.3.814.peg, 457387.3.peg.1759, 457387.3.peg.646, 457387.3.peg.3921, 457387.3.peg.4402, 457387.3.peg.1560, 457387.3.57.peg, 457387.3.230_5.peg, 457387.3.3054_4.peg, 457387.3.peg.1681, 457387.3.814_1.peg, 457387.3.815_7.peg, 457387.3.3421.peg, 457387.3.3478.peg, 457387.3.3422_2.peg, 457387.3.207_4.peg, 457387.3.4228.peg, 457387.3.3053.peg, 457387.3.816.peg